One subsystem of Genome-scale metabolic model for hepatocytes, iHepatocytes2322 (SysBioChalmers/EnzymeConstrained_humanModels), a genome-scale metabolic model of an organism or community that the file does not name: 13 reactions and 9 genes.

1. Medium-Chain Acyl Coenzyme A Dehydrogenase, EC 1.3.8.7, 1.3.8.8
   4(R),8-dimethyl-nonanoyl-CoA + FAD → 4(R),8-dimethyl-trans-2-nonenoyl-CoA + FADH2  (mitochondrion)
   Genes: ACADL or ACADM

2. HMR_3523, EC 4.2.1.17
   4(R),8-dimethyl-trans-2-nonenoyl-CoA + H2O → 3(S)-hydroxy-4(R),8-dimethyl-nonanoyl-CoA  (mitochondrion)
   Genes: HADHA or ECHS1

3. HMR_3524, EC 1.1.1.35, 1.1.1.211
   3(S)-hydroxy-4(R),8-dimethyl-nonanoyl-CoA + NAD+ → 3-oxo-4(R),8-dimethyl-nonanoyl-CoA + H+ + NADH  (mitochondrion)
   Genes: HSD17B10 or HADHA or HADH

4. HMR_3525, EC 2.3.1.16, 1.1.1.211
   3-oxo-4(R),8-dimethyl-nonanoyl-CoA + CoA → 2(R),6-dimethyl-heptanoyl-CoA + acetyl-CoA  (mitochondrion)
   Genes: HADHA or HADHB or ACAA2

5. HMR_3526, EC 5.1.99.4
   2(R),6-dimethyl-heptanoyl-CoA → 2(S),6-dimethyl-heptanoyl-CoA  (mitochondrion)
   Genes: AMACR

6. HMR_3527, EC 1.3.8.7, 1.3.8.8
   2(S),6-dimethyl-heptanoyl-CoA + FAD → 2,6-dimethyl-trans-2-heptenoyl-CoA + FADH2  (mitochondrion)
   Genes: ACADL or ACADM

7. HMR_3528, EC 4.2.1.17
   2,6-dimethyl-trans-2-heptenoyl-CoA + H2O → 3(S)-hydroxy-2(S),6-dimethyl-heptanoyl-CoA  (mitochondrion)
   Genes: HADHA or ECHS1

8. HMR_3529, EC 1.1.1.35, 1.1.1.211
   3(S)-hydroxy-2(S),6-dimethyl-heptanoyl-CoA + NAD+ → 3-oxo-(2S)-methylisocapryloyl-CoA + H+ + NADH  (mitochondrion)
   Genes: HSD17B10 or HADHA or HADH

9. HMR_3530, EC 2.3.1.16, 1.1.1.211
   3-oxo-(2S)-methylisocapryloyl-CoA + CoA → 4-methyl-pentanoyl-CoA + propanoyl-CoA  (mitochondrion)
   Genes: HADHA or HADHB or ACAA2

10. HMR_3531, EC 1.3.8.7, 1.3.8.8
   4-methyl-pentanoyl-CoA + FAD → 4-methyl-trans-2-pentenoyl-CoA + FADH2  (mitochondrion)
   Genes: ACADL or ACADM

11. HMR_3532, EC 4.2.1.17
   4-methyl-trans-2-pentenoyl-CoA + H2O → 3(S)-hydroxy-4-methyl-pentanoyl-CoA  (mitochondrion)
   Genes: HADHA or ECHS1

12. HMR_3533, EC 1.1.1.35, 1.1.1.211
   3(S)-hydroxy-4-methyl-pentanoyl-CoA + NAD+ → 3-oxo-4-methyl-pentanoyl-CoA + H+ + NADH  (mitochondrion)
   Genes: HSD17B10 or HADHA or HADH

13. HMR_3534, EC 2.3.1.16, 1.1.1.211
   3-oxo-4-methyl-pentanoyl-CoA + CoA → acetyl-CoA + isobutyryl-CoA  (mitochondrion)
   Genes: HADHA or HADHB or ACAA2

Genes: ACADL, ACADM, HADHA, ECHS1, HSD17B10, HADH, HADHB, ACAA2, AMACR

Subsystem: Beta oxidation of branched-chain fatty acids (mitochondrial)